Citric acid cycle in Eisenbergiella nov ERR2221109
Subsystem of AGORA2 Eisenbergiella nov ERR2221109, a genome-scale metabolic model of Eisenbergiella nov ERR2221109, version 2.01. It holds 9 reactions and 6 genes.

reaction | equation | compartment | EC | gene rule | PMID
OAASr: Oxaloacetate synthase, reversible | Citrate + Coenzyme A + proton <-> Acetyl-CoA + Water + Oxaloacetate | cytosol | 2.3.3.1, 2.3.3.3, 4.1.3.7 | ERR2221109.contigs.RAST.CDS.6476 | -
PPCKr: phosphoenolpyruvate carboxykinase | ATP + Oxaloacetate <-> ADP + Carbon dioxide + Phosphoenolpyruvate | cytosol | 4.1.1.49 | ERR2221109.contigs.RAST.CDS.6480 | -
SUCD4: succinate dehyrdogenase | Flavin adenine dinucleotide reduced + Ubiquinone-8 <-> Flavin adenine dinucleotide oxidized + Ubiquinol-8 | cytosol | 1.3.99.1 | ERR2221109.contigs.RAST.CDS.4876 and unknown gene | -
FRD2: fumarate reductase | Fumarate + Menaquinol 8 -> Menaquinone 8 + Succinate | cytosol | 1.3.99.1 | ERR2221109.contigs.RAST.CDS.4876 or unknown genes and ERR2221109.contigs.RAST.CDS.2339 and unknown genes and ERR2221109.contigs.RAST.CDS.4876) | -
SUCD1: succinate dehydrogenase | Flavin adenine dinucleotide oxidized + Succinate <-> Flavin adenine dinucleotide reduced + Fumarate | cytosol | 1.3.5.2 | unknown genes and ERR2221109.contigs.RAST.CDS.4876) or ERR2221109.contigs.RAST.CDS.2339 | -
FRD3: fumarate reductase | 2-Demethylmenaquinol 8 + Fumarate -> 2-Demethylmenaquinone 8 + Succinate | cytosol | 1.3.99.1 | ERR2221109.contigs.RAST.CDS.4876 or (unknown gene and ERR2221109.contigs.RAST.CDS.2339 and unknown genes and ERR2221109.contigs.RAST.CDS.4876) | -
SUCDi: succinate dehydrogenase (irreversible) | Ubiquinone-8 + Succinate -> Fumarate + Ubiquinol-8 | cytosol | 1.3.5.2 | ERR2221109.contigs.RAST.CDS.4876 or unknown genes and ERR2221109.contigs.RAST.CDS.2339 and unknown genes or (ERR2221109.contigs.RAST.CDS.4876 and unknown gene) | -
FRD7: fumarate reductase | Fumarate + Ubiquinol-8 -> Ubiquinone-8 + Succinate | cytosol | 1.3.99.1 | - | -
FUM: Fumarase | Fumarate + Water <-> L-malate | cytosol | 4.2.1.2 | ERR2221109.contigs.RAST.CDS.3262 or ERR2221109.contigs.RAST.CDS.3261 | -